One subsystem of SGB_006 (petemeng/metagenomics-best-practices), a genome-scale metabolic model of an organism or community that the file does not name: 8 reactions and 3 genes.

reaction | equation | compartment | EC | gene rule | PMID
ATP:NAD+ 2'-phosphotransferase | ATP + NAD -> H+ + ADP + NADP | cytosol | 2.7.1.23 | SGB_006__k141_11179_1 | -
NADPH:NAD+ oxidoreductase (B-specific) | NAD + NADPH <-> NADH + NADP | cytosol | 7.1.1.1 | SGB_006__k141_29280_3 and SGB_006__k141_29280_4 | -
NAD(P) transhydrogenase (periplasm) | NADH [cytosol] + NADP [cytosol] + 2 H+ [extracellular space] -> 2 H+ [cytosol] + NAD [cytosol] + NADPH [cytosol] | several | 7.1.1.1 | SGB_006__k141_29280_3 and SGB_006__k141_29280_4 | -
NAD kinase (GTP) | NAD + GTP -> H+ + NADP + GDP | cytosol | 2.7.1.23 | SGB_006__k141_11179_1 | -
NAD kinase (dATP) | NAD + dATP -> H+ + NADP + dADP | cytosol | 2.7.1.23 | SGB_006__k141_11179_1 | -
NAD kinase (dGTP) | NAD + dGTP -> H+ + NADP + dGDP | cytosol | 2.7.1.23 | SGB_006__k141_11179_1 | -
NAD kinase (dCTP) | NAD + dCTP -> H+ + NADP + dCDP | cytosol | 2.7.1.23 | SGB_006__k141_11179_1 | -
NAD kinase (dTTP) | NAD + TTP -> H+ + NADP + dTDP | cytosol | 2.7.1.23 | SGB_006__k141_11179_1 | -

Genes: SGB_006__k141_11179_1, SGB_006__k141_29280_3, SGB_006__k141_29280_4

Subsystem: NAD phosphorylation and transhydrogenation